Folate mitochondrial in Homo sapiens
Subsystem of S1SBMLmodel (MolecularBioinformatics/NAD-GSMM), a genome-scale metabolic model of Homo sapiens. It holds 7 reactions and 5 genes.

reaction | equation | compartment | EC | gene rule | PMID
r0514 Folate + NADPH + H+ --> Dihydrofolate + NADP+ | NADPH + Folate <=> NADP + Dihydrofolate | unknownCompartment2 | 1.5.1.3 | DHFR2 | -
r0226 Dihydrofolate + NADPH + H+ --> Tetrahydrofolate + NADP+ | H + NADPH + Dihydrofolate <=> NADP + Tetrahydrofolate | unknownCompartment2 | 1.5.1.3 | DHFR2 | -
FTHFLm Tetrahydrofolate + Formate + ATP --> ADP + Orthophosphate + 10-Formyltetrahydrofolate | ATP + Formate + Tetrahydrofolate <=> 10-Formyltetrahydrofolate + ADP + Orthophosphate | unknownCompartment2 | 6.3.4.3 | MTHFD1L | -
MTHFCm 5,10-Methenyltetrahydrofolate + H2O --> 10-Formyltetrahydrofolate + H+ | H2O + 5,10-Methenyltetrahydrofolate <=> 10-Formyltetrahydrofolate + H | unknownCompartment2 | 3.5.4.9 | MTHFD2L or MTHFD2 | -
FTHFDHm MitoCore 10-Formyltetrahydrofolate + NADP+ + H2O --> Tetrahydrofolate + CO2 + NADPH + H+ | 10-Formyltetrahydrofolate + H2O + NADP => CO2 + H + NADPH + Tetrahydrofolate | unknownCompartment2 | 1.5.1.6 | ALDH1L2 | -
MTHFDm 5,10-Methylenetetrahydrofolate + NADP+ --> 5,10-Methenyltetrahydrofolate + NADPH | 5,10-Methenyltetrahydrofolate + NADPH => 5,10-Methylenetetrahydrofolate + NADP | unknownCompartment2 | 1.5.1.5 | MTHFD2L | -
MTHFD2m 5,10-Methylenetetrahydrofolate + NAD+ --> 5,10-Methenyltetrahydrofolate + NADH | 5,10-Methenyltetrahydrofolate + NADH => 5,10-Methylenetetrahydrofolate + NAD | unknownCompartment2 | 1.5.1.15 | MTHFD2L or MTHFD2 | -